Nucleotide interconversion in Eggerthella sp. 1_3_56FAA
Subsystem of AGORA 1.03 Eggerthella sp. 1_3_56FAA, a genome-scale metabolic model of Eggerthella sp. 1_3_56FAA. It holds 55 reactions and 22 genes.

- AMP + ATP ⇌ 2 ADP in the cytosol. Adenylate Kinase (EC 2.7.4.3), encoded by 665943.3.peg.2469.
- AMP + GTP ⇌ ADP + GDP in the cytosol. Adentylate Kinase (GTP) (EC 2.7.4.10, 2.7.4.4), encoded by 665943.3.peg.2469.
- L-aspartate(1-) + GTP + IMP → N6-(1,2-Dicarboxyethyl)-AMP + GDP + 2 H+ + phosphate in the cytosol. Adenylosuccinate Synthase (EC 6.3.4.4), encoded by 665943.3.peg.1347.
- H2O + adenosine 3,5-bismonophosphate(4-) → AMP + phosphate in the cytosol. 3, 5-Bisphosphate Nucleotidase (EC 3.1.3.7, 3.1.3.97), no gene assigned.
- ATP + CMP ⇌ ADP + CDP in the cytosol. Cytidylate Kinase (CMP) (EC 2.7.4.14, 2.7.4.25), encoded by 665943.3.peg.1418 or 665943.3.peg.297.
- AMP + CTP ⇌ ADP + CDP in the cytosol. adenylate kinase (CTP), encoded by 665943.3.peg.2469.
- ATP + CDP ⇌ ADP + CTP in the cytosol. Nucleoside-Diphosphate Kinase (ATP:CDP) (EC 2.7.4.6), encoded by 665943.3.peg.394.
- CTP + H2O + H+ → Ammonium + UTP in the cytosol. dCTP deaminase (EC 3.5.4.13), encoded by 665943.3.peg.397.
- ATP + Ammonium + UTP → ADP + CTP + 2 H+ + phosphate in the cytosol. CTP Synthase (NH3) (EC 6.3.4.2), encoded by 665943.3.peg.2413.
- CTP + Reduced thioredoxin → dCTP + H2O + Oxidized thioredoxin in the cytosol. ribonucleoside-triphosphate reductase (CTP) (EC 1.17.4.2), encoded by 665943.3.peg.1918 or 665943.3.peg.2212 or 665943.3.peg.2312.
- AMP + dCTP ⇌ ADP + dCDP in the cytosol. adenylate kinase (dCTP), encoded by 665943.3.peg.2469.
- ATP + dCMP ⇌ ADP + dCDP in the cytosol. Cytidylate Kinase (dCMP) (EC 2.7.4.13, 2.7.4.14, 2.7.4.25), encoded by 665943.3.peg.1418 or 665943.3.peg.297.
- ATP + dCDP ⇌ ADP + dCTP in the cytosol. Nucleoside-Diphosphate Kinase (ATP:dCDP) (EC 2.7.4.6), encoded by 665943.3.peg.394.
- dCTP + H2O + H+ → dUTP + Ammonium in the cytosol. dCTP deaminase (EC 3.5.4.13), encoded by 665943.3.peg.397.
- AMP + dUTP ⇌ ADP + dUDP in the cytosol. adenylate kinase (dUTP), encoded by 665943.3.peg.2469.
- ATP + dUDP ⇌ ADP + dUTP in the cytosol. Nucleoside-Diphosphate Kinase (ATP:dUDP) (EC 2.7.4.6), encoded by 665943.3.peg.394.
- ATP + dUMP ⇌ ADP + dUDP in the cytosol. ATP:dUMP Phosphotransferase, encoded by 665943.3.peg.2706.
- ATP + UDP ⇌ ADP + UTP in the cytosol. Nucleoside-Diphosphate Kinase (ATP:UDP) (EC 2.7.4.6), encoded by 665943.3.peg.394.
- Reduced thioredoxin + UTP → dUTP + H2O + Oxidized thioredoxin in the cytosol. ribonucleoside-triphosphate reductase (UTP) (EC 1.17.4.2), encoded by 665943.3.peg.1918 or 665943.3.peg.2212 or 665943.3.peg.2312.
- AMP + UTP ⇌ ADP + UDP in the cytosol. Uridine triphosphate:AMP phosphotransferase, encoded by 665943.3.peg.2469.
- CDP + Reduced thioredoxin → dCDP + H2O + Oxidized thioredoxin in the cytosol. Ribonucleoside-Diphosphate Reductase (CDP) (EC 1.17.4.1), encoded by 665943.3.peg.918 and 665943.3.peg.919.
- ATP + dGMP ⇌ ADP + dGDP in the cytosol. Deoxyguanylate Kinase (dGMP:ATP) (EC 2.7.4.12, 2.7.4.13, 2.7.4.8), encoded by 665943.3.peg.2956.
- AMP + dGTP ⇌ ADP + dGDP in the cytosol. adenylate kinase (dGTP), encoded by 665943.3.peg.2469.
- ATP + dGDP ⇌ ADP + dGTP in the cytosol. Nucleoside-Diphosphate Kinase (ATP:dGDP) (EC 2.7.4.6), encoded by 665943.3.peg.394.
- dGTP + H2O → Deoxyguanosine + triphosphate(5-) in the cytosol. Nucleoside triphosphate tripolyhydrolase (EC 3.1.5.1), encoded by 665943.3.peg.225.
- AMP + triphosphate(5-) ⇌ ADP + Diphosphate in the cytosol. adenylate kinase (Inorganic triphosphate) (EC 2.7.4.3), encoded by 665943.3.peg.2469.
- Deoxyuridine + phosphate ⇌ 2-Deoxy-D-ribose 1-phosphate + uracil in the cytosol. Deoxyuridine Phosphorylase (EC 2.4.2.1, 2.4.2.2, 2.4.2.3), encoded by 665943.3.peg.773.
- H2O + IMP + NAD+ → H+ + NADH + Xanthosine 5-phosphate in the cytosol. IMP Dehydrogenase (EC 1.1.1.205), encoded by 665943.3.peg.1740.
- ATP + L-glutamine + H2O + Xanthosine 5-phosphate → AMP + L-glutamate(1-) + GMP + 2 H+ + Diphosphate in the cytosol. GMP Synthase (EC 6.3.5.2), encoded by 665943.3.peg.2710 or 665943.3.peg.846.
- ATP + GMP ⇌ ADP + GDP in the cytosol. Guanylate Kinase (GMP:ATP) (EC 2.7.4.8), encoded by 665943.3.peg.2956.
- dATP + GMP ⇌ dADP + GDP in the cytosol. guanylate kinase (GMPdATP) (EC 2.7.4.8), encoded by 665943.3.peg.2956.
- AMP + dATP ⇌ ADP + dADP in the cytosol. adenylate kinase (dATP), encoded by 665943.3.peg.2469.
- ATP + dADP ⇌ ADP + dATP in the cytosol. Nucleoside-Diphosphate Kinase (ATP:dADP) (EC 2.7.4.6), encoded by 665943.3.peg.394.
- ATP + dAMP(2-) ⇌ ADP + dADP in the cytosol. ATP:AMP Phosphotransferase Ec:2.7.4.11, encoded by 665943.3.peg.2469.
- GMP + H2O → Guanosine + phosphate in the cytosol. 5-Nucleotidase (GMP) (EC 3.1.3.5), encoded by 665943.3.peg.1504.
- H2O + Xanthosine 5-phosphate → phosphate + xanthosine in the cytosol. 5-Nucleotidase (XMP) (EC 3.1.3.5), encoded by 665943.3.peg.1504.
- phosphate + xanthosine ⇌ alpha-D-Ribose 1-phosphate + Xanthine in the cytosol. Purine-Nucleoside Phosphorylase (Xanthosine) (EC 2.4.2.-, 2.4.2.1), encoded by 665943.3.peg.773.
- Adenosine + phosphate ⇌ Adenine + alpha-D-Ribose 1-phosphate in the cytosol. Purine-Nucleoside Phosphorylase (Adenosine) (EC 2.4.2.1), encoded by 665943.3.peg.773.
- Adenine + H2O + H+ → Hypoxanthine + Ammonium in the cytosol. adenine deaminase (EC 3.5.4.2), encoded by 665943.3.peg.513.
- ATP + GDP ⇌ ADP + GTP in the cytosol. Nucleoside-Diphosphate Kinase (ATP:GDP) (EC 2.7.4.6), encoded by 665943.3.peg.394.
- dAMP(2-) + H2O → 2-deoxyadenosine + phosphate in the cytosol. 5-Nucleotidase (dAMP) (EC 3.1.3.5, 3.1.3.89), encoded by 665943.3.peg.1504.
- AMP + H2O → Adenosine + phosphate in the cytosol. 5-Nucleotidase (AMP) (EC 3.1.3.5), encoded by 665943.3.peg.1504.
- dGMP + H2O → Deoxyguanosine + phosphate in the cytosol. 5-Nucleotidase (dGMP) (EC 3.1.3.5, 3.1.3.89), encoded by 665943.3.peg.1504.
- ADP + Reduced thioredoxin → dADP + H2O + Oxidized thioredoxin in the cytosol. Ribonucleoside-Diphosphate Reductase (ADP) (EC 1.17.4.1), encoded by 665943.3.peg.918 and 665943.3.peg.919.
- GDP + Reduced thioredoxin → dGDP + H2O + Oxidized thioredoxin in the cytosol. Ribonucleoside-Diphosphate Reductase (GDP) (EC 1.17.4.1), encoded by 665943.3.peg.918 and 665943.3.peg.919.
- Reduced thioredoxin + UDP → dUDP + H2O + Oxidized thioredoxin in the cytosol. Ribonucleoside-Diphosphate Reductase (UDP) (EC 1.17.4.1), encoded by 665943.3.peg.918 and 665943.3.peg.919.
- ATP + Reduced thioredoxin → dATP + H2O + Oxidized thioredoxin in the cytosol. ribonucleoside-triphosphate reductase (ATP) (EC 1.17.4.2), encoded by 665943.3.peg.1918 or 665943.3.peg.2212 or 665943.3.peg.2312.
- GTP + Reduced thioredoxin → dGTP + H2O + Oxidized thioredoxin in the cytosol. ribonucleoside-triphosphate reductase (GTP) (EC 1.17.4.2), encoded by 665943.3.peg.1918 or 665943.3.peg.2212 or 665943.3.peg.2312.
- dUMP + FADH2 + 5,10-Methylenetetrahydrofolate → dTMP + FAD + 5,6,7,8-Tetrahydrofolate in the cytosol. thymidylate synthase  (Flavin-dependent, NAD), no gene assigned.
- ATP + dTMP → ADP + dTDP in the cytosol. DTMP Kinase (EC 2.7.4.12, 2.7.4.13, 2.7.4.9), encoded by 665943.3.peg.571.
- AMP + dTTP ⇌ ADP + dTDP in the cytosol. adenylate kinase (dTTP), encoded by 665943.3.peg.2469.
- ATP + dTDP ⇌ ADP + dTTP in the cytosol. Nucleoside-Diphosphate Kinase (ATP:dTDP) (EC 2.7.4.6), encoded by 665943.3.peg.394.
- ATP + UMP ⇌ ADP + UDP in the cytosol. UMP Kinase (EC 2.7.4.14, 2.7.4.22, 2.7.4.4), encoded by 665943.3.peg.2706.
- Cytidine + ITP(3-) → CMP + H+ + IDP(3-) in the cytosol. ITPcytidine 5-phosphotransferase, encoded by 665943.3.peg.1418 or 665943.3.peg.297.
- ATP + IDP(3-) ⇌ ADP + ITP(3-) in the cytosol. Nucleoside-Diphosphate Kinase (ATP:IDP) (EC 2.7.4.6), encoded by 665943.3.peg.394.